Glutathione metabolism in Homo sapiens
Subsystem of ecModel (SysBioChalmers/EnzymeConstrained_humanModels), a genome-scale metabolic model of Homo sapiens. It holds 18 reactions and 31 genes.
The model file names no subsystems; reactions are grouped by the subsystem or pathway that their identifiers have in BiGG, VMH, KEGG or MetaCyc, so a group may be only a fragment of its pathway.

1. (No1) (HMR_3868No1)
   GSSG [cytosol] + H+ [cytosol] + NADH [cytosol] + 1.32275e-06 prot_P00390 [extracellular] → 2 GSH [cytosol] + NAD+ [cytosol]
   Genes: GSR

2. (arm) (arm_HMR_4116)
   2 GSH + H2O2 → pmet_HMR_4116  (cytosol)
   Genes: GPX7 or PRDX1 or PRDX6 or PRDX5 or GPX8 or PRDX3 or GPX4 or PRDX2 or GPX2 or GPX6 or GPX3 or GPX5 or GPX1

3. (arm) (arm_HMR_4175)
   GSH + H2O → pmet_HMR_4175  (cytosol)
   Genes: GGT5 or GGT1 or GGTLC2 or GGT7 or ENSG00000133475 or GGT6

4. (arm) (arm_HMR_8769)
   alanine + GSH → pmet_HMR_8769  (cytosol)
   Genes: GGT5 or GGT1 or GGT7 or GGT6

5. (No1) (HMR_3869No1)
   GSSG [mitochondria] + H+ [mitochondria] + NADH [mitochondria] + 1.32275e-06 prot_P00390 [extracellular] → 2 GSH [mitochondria] + NAD+ [mitochondria]
   Genes: GSR

6. (arm) (arm_HMR_4121)
   2 GSH + H2O2 → pmet_HMR_4121  (mitochondria)
   Genes: GPX7 or PRDX1 or PRDX6 or PRDX5 or GPX8 or PRDX3 or GPX4 or PRDX2 or GPX2 or GPX6 or GPX3 or GPX5 or GPX1

7. (No1) (HMR_3889No1)
   5-oxoproline [cytosol] + ATP [cytosol] + 2 H2O [cytosol] + 0.00237417 prot_O14841 [extracellular] → ADP [cytosol] + glutamate [cytosol] + Pi [cytosol]
   Genes: OPLAH

8. (arm) (arm_HMR_4324)
   ATP + cysteine + glutamate → pmet_HMR_4324  (cytosol)
   Genes: GCLC or GCLM

9. (arm) (arm_HMR_4120)
   2 GSH + H2O2 → pmet_HMR_4120  (extracellular)
   Genes: GPX7 or PRDX1 or PRDX6 or PRDX5 or GPX8 or PRDX3 or GPX4 or PRDX2 or GPX2 or GPX6 or GPX3 or GPX5 or GPX1

10. (arm) (arm_HMR_4176)
   GSH + H2O → pmet_HMR_4176  (extracellular)
   Genes: GGT5 or GGT1 or GGTLC2 or GGT7 or ENSG00000133475 or GGT6

11. (No1) (HMR_4326No1)
   ATP [cytosol] + gamma-glutamyl-cysteine [cytosol] + glycine [cytosol] + 1.77154e-05 prot_P48637 [extracellular] → ADP [cytosol] + GSH [cytosol] + Pi [cytosol]
   Genes: GSS

12. (arm) (arm_HMR_4328)
   cys-gly + H2O → pmet_HMR_4328  (cytosol)
   Genes: LAP3 or NPEPPS or ANPEP

13. (arm) (arm_HMR_4329)
   cys-gly + H2O → pmet_HMR_4329  (extracellular)
   Genes: LAP3 or NPEPPS or ANPEP

14. (arm) (arm_HMR_4708)
   gamma-glutamyl-cysteine → pmet_HMR_4708  (cytosol)
   Genes: GGCT or GGACT

15. (arm) (arm_HMR_8770)
   (5-L-glutamyl)-L-amino acid → pmet_HMR_8770  (extracellular)
   Genes: GGCT or GGACT

16. (No1) (HMR_3933No1)
   formylglutathione [cytosol] + H+ [cytosol] + NADH [cytosol] + 5.44662e-07 prot_P11766 [extracellular] → hydroxymethylglutathione [cytosol] + NAD+ [cytosol]
   Genes: ADH5

17. (reversible) (No1) (HMR_3933_REVNo1)
   hydroxymethylglutathione [cytosol] + NAD+ [cytosol] + 1.52877e-07 prot_P11766 [extracellular] → formylglutathione [cytosol] + H+ [cytosol] + NADH [cytosol]
   Genes: ADH5

18. (No1) (HMR_3937No1)
   formylglutathione [cytosol] + H2O [cytosol] + 4.93739e-08 prot_P10768 [extracellular] → formate [cytosol] + GSH [cytosol]
   Genes: ESD

Genes: GSR, OPLAH, ADH5, ESD, GPX7, PRDX1, PRDX6, PRDX5, GPX8, PRDX3, GPX4, PRDX2, GPX2, GPX6, GPX3, GPX5, GPX1, GGT5, GGT1, GGTLC2, GGT7, ENSG00000133475, GGT6, GCLC, GCLM, GSS, LAP3, NPEPPS, ANPEP, GGCT, GGACT